Lysine biosynthesis in Helicobacter pylori PeCan4
Subsystem of 765963.4 (emmamglass/PATHGENN), a genome-scale metabolic model of Helicobacter pylori PeCan4. It holds 10 reactions and 11 genes.
The model file names no subsystems; reactions are grouped by the subsystem or pathway that their identifiers have in BiGG, VMH, KEGG or MetaCyc, so a group may be only a fragment of its pathway.
Gene identifiers with a prefix, such as hpc:HPPC_07395, appear to be sequence matches in KEGG and can belong to other species.

- Saccharopine + H2O + NAD ⇌ NADH + 2-Oxoglutarate + L-Lysine + H+ in the cytosol. N6-(L-1,3-Dicarboxypropyl)-L-Lysine:Nad+ Oxidoreductase (L-Lysine-Forming) (EC 1.5.1.7), encoded by hpc:HPPC_07395.
- 2-Oxoglutarate + N-Succinyl-L-2,6-diaminopimelate ⇌ L-Glutamate + N-Succinyl-L-2-amino-6-oxopimelate in the cytosol. N-Succinyl-L-2,6-Diaminoheptanedioate:2-Oxoglutarate Amino-Transferase (EC 2.6.1.17), encoded by hcl:NCTC13205_00032.
- tetrahydrodipicolinate + H2O + Succinyl-CoA ⇌ N-Succinyl-L-2-amino-6-oxopimelate + CoA in the cytosol. Succinyl-Coa:2,3,4,5-Tetrahydropyridine-2,6-Dicarboxylate N-Succinyltransferase (EC 2.3.1.117), encoded by hpc:HPPC_03160.
- N-Succinyl-L-2,6-diaminopimelate + H2O ⇌ Succinate + LL-2,6-Diaminopimelate in the cytosol. N-Succinyl-LL-2,6-diaminoheptanedioate amidohydrolase (EC 3.5.1.18), encoded by hpc:HPPC_01060.
- LL-2,6-Diaminopimelate ⇌ meso-2,6-Diaminopimelate in the cytosol. DAPE (EC 5.1.1.7), encoded by hpc:HPPC_02805.
- ATP + meso-2,6-Diaminopimelate + UDP-N-acetylmuramoyl-L-alanyl-D-glutamate → UDP-N-acetylmuramoyl-L-alanyl-D-gamma-glutamyl-meso-2-6-diaminopimelate + ADP + Phosphate + H+ in the cytosol. Udp-N-Acetylmuramoyl-L-Alanyl-D-Glutamate:(L)-Meso-2,6-Diaminoheptanedioate Gamma-Ligase (Adp-Forming) (EC 6.3.2.13), encoded by hpc:HPPC_07330.
- Ala-Ala + ATP + UDP-N-acetylmuramoyl-L-alanyl-D-gamma-glutamyl-meso-2-6-diaminopimelate ⇌ UDP-N-acetylmuramoyl-L-alanyl-D-glutamyl-6-carboxy-L-lysyl-D-alanyl- D-alanine + ADP + Phosphate + H+ in the cytosol. UDP-N-acetylmuramoyl-L-alanyl-D-glutamyl-meso-2,6-diaminopimeloyl-D-alanyl-D-alanine synthetase (EC 6.3.2.10, 6.3.2.15), encoded by kim:G3T16_04170 or hmo:HM1_1592 or hpc:HPPC_03750.
- H+ + meso-2,6-Diaminopimelate → L-Lysine + CO2 in the cytosol. DAP-decarboxylase (EC 4.1.1.20), encoded by hpc:HPPC_01470.
- NAD + tetrahydrodipicolinate ⇌ Dihydrodipicolinate + NADH + H+ in the cytosol. (S)-2,3,4,5-tetrahydropyridine-2,6-dicarboxylate:NAD(P)+ oxidoreductase (EC 1.3.1.26), encoded by hpc:HPPC_02500.
- NADP + tetrahydrodipicolinate ⇌ NADPH + H+ + Dihydrodipicolinate in the cytosol. (S)-2,3,4,5-tetrahydropyridine-2,6-dicarboxylate:NAD(P)+ oxidoreductase (EC 1.3.1.26), encoded by hpc:HPPC_02500.